YT_bin_37_pep (JianfengLiu1/Biohydrogen_GEMs_iMeta): genome-scale metabolic model of an organism or community that the file does not name
File YT_bin_37_pep.xml in the GitHub repository JianfengLiu1/Biohydrogen_GEMs_iMeta.

The model has 1019 reactions, 717 metabolites and 354 genes. Metabolites by compartment: cytosol 519, extracellular space 144, periplasm 54.
The model file names no subsystems; reactions are grouped by the subsystem or pathway that their identifiers have in BiGG, VMH, KEGG or MetaCyc, so a group may be only a fragment of its pathway.

Subsystems (reactions, genes):
- Exchange and demand reactions: 143, 0
- Transport: 82, 73
- Nucleotide Salvage Pathway: 73, 37
- Cofactor and Prosthetic Group Biosynthesis: 65, 19
- Alternate Carbon Metabolism: 62, 46
- Transport, Inner Membrane: 36, 41
- Nucleotide Metabolism: 31, 5
- Transport, Outer Membrane Porin: 27, 0
- Transport, extracellular: 23, 9
- Glycolysis / Gluconeogenesis: 19, 26
- Cell Envelope Biosynthesis: 18, 11
- Purine and Pyrimidine Biosynthesis: 18, 13
- Methionine Metabolism: 18, 9
- Amino Acid Metabolism: 17, 2
- Pyrimidine metabolism: 17, 3
- Tyrosine, Tryptophan, and Phenylalanine Metabolism: 17, 4
- Arginine and proline metabolism: 15, 7
- Histidine metabolism: 13, 4
- Threonine and Lysine Metabolism: 13, 5
- Cofactor and Prosthetic Group Metabolism: 13, 6
- Pentose phosphate pathway: 12, 14
- Valine, leucine, and isoleucine metabolism: 12, 0
- ATP-driven transport: 11, 11
- Pyruvate metabolism: 10, 9
- Glycerophospholipid metabolism: 10, 4
- Inorganic Ion Transport and Metabolism: 10, 5
- Reactions with no subsystem: 10, 4
- Purine metabolism: 9, 4
- Oxidative Phosphorylation: 8, 5
- Glycine and Serine Metabolism: 8, 10
- Murein Biosynthesis: 8, 3
- Metabolite Repair: 8, 2
- Butanoate metabolism: 7, 4
- Alanine and Aspartate Metabolism: 7, 9
- Folate Metabolism: 7, 7
- Fructose and mannose metabolism: 6, 6
- Murein Recycling: 6, 1
- Aromatic Compound degradation: 5, 0
- Galactose metabolism: 5, 5
- Valine, leucine and isoleucine degradation: 5, 3
- Glutamate metabolism: 5, 3
- Amino acids and related molecules: 5, 3
- Secondary transporters: 4, 1
- Citric Acid Cycle: 4, 7
- Nitrogen metabolism: 4, 2
- Redox Metabolism: 4, 2
- Central Metabolism: 4, 3
- Xylan Metabolism: 4, 1
- NAD Metabolism: 4, 4
- Transport of unknown mechanism: 3, 0
- Nucleotides: 3, 1
- Carbohydrates and related molecules: 3, 3
- Starch and sucrose metabolism: 3, 3
- Folate biosynthesis: 3, 1
- Glycine, serine and threonine metabolism: 3, 5
- Vitamins and Cofactor Biosynthesis: 3, 0
- Alternate Carbon and Nitrogen source, D Amino acids Metabolism: 2, 0
- Membrane Lipid Metabolism: 2, 3
- Riboflavin metabolism: 2, 1
- Stickland Reaction: 2, 1
- Methylglyoxal Metabolism: 2, 2
- Carbohydrate Metabolism: 2, 2
- Cysteine Metabolism: 2, 4
- ROS Detoxification: 2, 2
- Transport, Outer Membrane: 2, 0
- Alternate Carbon and Nitrogen source, Amines and Polyamines Metabolism: 2, 1
- Polyprenyl Metabolism: 2, 1
- One carbon pool by folate: 2, 1
- Glucan Metabolism: 2, 1
- Channel-type facilitator: 2, 2
- Biomass and maintenance functions: 2, 2
- TCA cycle: 2, 3
- Gluconeogenesis: 2, 1
- Anaplerotic Reactions: 2, 2
- Inorganic polyphosphates metabolism: 2, 1
- Phenylalanine, tyrosine and tryptophan biosynthesis: 2, 1
- Purine metabolism (De novo): 2, 0
- Alternate Carbon and Nitrogen source, Dipeptide Metabolism: 1, 0
- Lipids: 1, 0
- Nucleotides and nucleic acids: 1, 1
- Glycerolipid metabolism: 1, 1
- Sulfur metabolism: 1, 0
- Ubiquinone Biosynthesis: 1, 0
- Pentose and glucuronate interconversions: 1, 1
- ARG transport: 1, 0
- Cellulose Metabolism: 1, 1
- Lysine biosynthesis: 1, 0
- Fatty Acid Metabolism: 1, 0
- Energy Production and Conversion: 1, 0
- Fatty acid synthesis: 1, 4
- Laminarine Metabolism: 1, 1
- Terpenoid backbone biosynthesis: 1, 1
- Cysteine and methionine metabolism: 1, 1
- Oxidoreduction of electron transfer metabolites: 1, 3
- Other: 1, 0
- D-Arginine and D-ornithine metabolism: 1, 1
- Translation: 1, 1
- Phosphate and sulfur: 1, 0
- Tryptophan metabolism: 1, 1
- Amino sugar and nucleotide sugar metabolism: 1, 1
- Heavy Metal Tolerance: 1, 0
- Glutathione metabolism: 1, 0
- Amino acid metabolism: Cysteine and Methionine metabolism: 1, 0
- Cofactor biosynthesis: Folate biosynthesis: 1, 0
- Energy Metabolism: 1, 0
- Wood Ljungadhl Pathway: 1, 0
- Cofactor and Prosthetic Group Biosynthesis, Pantothenate and CoA Biosynthesis: 1, 0
- Valine, leucine and isoleucine biosynthesis: 1, 0
- Cofactor and Prosthetic Group Biosynthesis, Thiamine Metabolism: 1, 0
- Intracellular demand: 1, 0
- Nicotinate and nicotinamide metabolism: 1, 0

Biomass reaction Biomass reaction: 0.000223 10-Formyltetrahydrofolate + 0.513689 L-Alanine + 0.000223 S-Adenosyl-L-methionine + 0.295792 L-Arginine + 0.241055 L-Asparagine + 0.241055 L-Aspartate + 54.1248 ATP + 0.005205 Calcium + 0.005205 Chloride + 0.000576 Coenzyme A + 0.0001 Co2+ + 0.133508 CTP + 0.000709 Copper + 0.09158 L-Cysteine + 0.026166 DATP + 0.027017 DCTP + 0.027017 DGTP + 0.026166 DTTP + 0.000223 Flavin adenine dinucleotide oxidized + 0.006715 Fe2+ + 0.007808 Iron (Fe3+) + 0.26316 L-Glutamine + 0.26316 L-Glutamate + 0.612638 Glycine + 0.215096 GTP + 48.6015 H2O + 0.094738 L-Histidine + 0.290529 L-Isoleucine + 0.195193 Potassium + 0.450531 L-Leucine + 0.343161 L-Lysine + 0.153686 L-Methionine + 0.008675 Magnesium + 0.000223 5,10-Methylenetetrahydrofolate + 0.000691 Manganese + 0.0001 Menaquinol 8 + 0.001831 Nicotinamide adenine dinucleotide + 0.000447 Nicotinamide adenine dinucleotide phosphate + 0.185265 L-Phenylalanine + 0.221055 L-Proline + 0.000223 Pyridoxal 5'-phosphate + 0.000223 Riboflavin C17H20N4O6 + 0.215792 L-Serine + 0.004338 Sulfate + 0.000223 5,6,7,8-Tetrahydrofolate + 0.000223 Thiamine diphosphate + 0.253687 L-Threonine + 0.056843 L-Tryptophan + 0.137896 L-Tyrosine + 0.1 Undecaprenyl-diphospho-N-acetylmuramoyl-(N-acetylglucosamine)-L-ala-D-glu-meso-2,6-diaminopimeloyl-D-ala-D-ala + 0.144104 UTP + 0.423162 L-Valine + 0.000341 Zinc => 53.95 ADP + 53.95 H+ + 53.9457 Phosphate + 0.773903 Diphosphate